Heme synthesis in Salmonella enterica subsp enterica serovar Agona str 41 E 09
Subsystem of AGORA2 Salmonella enterica subsp enterica serovar Agona str 41 E 09, a genome-scale metabolic model of Salmonella enterica subsp enterica serovar Agona str 41 E 09, version 2.01. It holds 9 reactions and 11 genes.

reaction | equation | compartment | EC | gene rule | PMID
Ferrochelatase, Cytosol | Fe2+ + Protoporphyrin → 2 H+ + Protoheme | cytosol | - | SA41_RS12300 | -
Heme O synthase | Farnesyl diphosphate + H2O + Protoheme → Heme O + Diphosphate | cytosol | 2.5.1.- | SA41_RS19055 | -
glutamate-1-semialdehyde aminotransferase | L-Glutamate 1-semialdehyde ⇌ 5-Amino-4-oxopentanoate | cytosol | 5.4.3.8 | SA41_RS22735 | -
Porphobilinogen Synthase | 2 5-Amino-4-oxopentanoate → 2 H2O + H+ + Porphobilinogen | cytosol | 4.2.1.24 | SA41_RS28885 | -
Hydroxymethylbilane Synthase | H2O + 4 Porphobilinogen → Hydroxymethylbilane + 4 Ammonium | cytosol | 2.5.1.61, 4.3.1.8 | SA41_RS20335 | -
Uroporphyrinogen-Iii Synthase | Hydroxymethylbilane → H2O + Uroporphyrinogen III | cytosol | 4.2.1.75 | (WP_000025495.1 or SA41_RS20330) or (WP_000107078.1 or SA41_RS28875) | -
Uroporphyrinogen Decarboxylase (Uroporphyrinogen Iii) | 4 H+ + Uroporphyrinogen III → 4 CO2 + Coproporphyrinogen III | cytosol | 4.1.1.37 | SA41_RS25600 | -
Coproporphyrinogen Oxidase (O2 Required) | Coproporphyrinogen III + 2 H+ + O2 → 2 CO2 + 2 H2O + Protoporphyrinogen IX | cytosol | 1.3.3.3 | SA41_RS26635 | -
uroporphyrinogen decarboxylase (uroporphyrinogen I) | UroporphyrinogenI + 4 H+ → 4 CO2 + Coproporphyrinogen I | cytosol | 4.1.1.37 | SA41_RS25600 | -

Genes: SA41_RS26635, SA41_RS12300, SA41_RS22735, SA41_RS19055, SA41_RS20335, SA41_RS28885, WP_000025495.1, SA41_RS20330, WP_000107078.1, SA41_RS28875, SA41_RS25600